818.23 (emmamglass/PATHGENN): Ubiquinone and other terpenoid-quinone biosynthesis
Organism: Bacteroides thetaiotaomicron
20 reactions and 28 genes.
The model file names no subsystems; reactions are grouped by the subsystem or pathway that their identifiers have in BiGG, VMH, KEGG or MetaCyc, so a group may be only a fragment of its pathway.
Identifiers like btho:Btheta7330_01738 are KEGG genes, often of other species, which seem to stand in for this genome's matching genes.

reaction | equation | compartment | EC | gene rule | PMID
Tyrosine Transaminase | L-Tyrosine + 2-Oxoglutarate <=> p-hydroxyphenylpyruvate + L-Glutamate | cytosol | 2.6.1.1, 2.6.1.5, 2.6.1.57 | btho:Btheta7330_01738 or metf:CFE53_03530 or pfu:PF0522 or csep:CP523_02785 or btho:Btheta7330_00673 or btho:Btheta7330_03161 | -
R05614 | 2-Octaprenyl-3-methyl-5-hydroxy-6-methoxy-1,4-benzoquinone + S-Adenosyl-L-methionine <=> Ubiquinone-8 + S-Adenosyl-homocysteine + 3 H+ | cytosol | 2.1.1.64 | bdo:EL88_11050 or samy:DB32_003931 or bsa:Bacsa_2126 | -
S-Adenosyl-L-Methionine:3-(All-Trans-Octaprenyl)Benzene-1,2-Diol 2-O-Methyltransferase | 2-Octaprenyl-6-hydroxyphenol + S-Adenosyl-L-methionine <=> 2-Octaprenyl-6-methoxyphenol + S-Adenosyl-homocysteine + H+ | cytosol | 2.1.1.222 | bdo:EL88_11050 or samy:DB32_003931 or bsa:Bacsa_2126 | -
S-Adenosyl-L-Methionine:3-Polyprenylcatechol 1-O-Methyltransferase; | 3-Polyprenylcatechol + S-Adenosyl-L-methionine <=> 2-Polyprenyl-6-methoxyphenol + S-Adenosyl-homocysteine + H+ | cytosol | 2.1.1.-, 2.1.1.222 | bdo:EL88_11050 or samy:DB32_003931 or bsa:Bacsa_2126 | -
R08781 | 2-Polyprenyl-3-methyl-5-hydroxy-6-methoxy-1,4-benzoquinone + S-Adenosyl-L-methionine <=> Q + S-Adenosyl-homocysteine | cytosol | 2.1.1.114, 2.1.1.64 | bdo:EL88_11050 or samy:DB32_003931 or bsa:Bacsa_2126 | -
R08774 | 2-Polyprenyl-6-methoxy-1,4-benzoquinone + S-Adenosyl-L-methionine <=> 2-Polyprenyl-3-methyl-6-methoxy-1,4-benzoquinone + S-Adenosyl-homocysteine + H+ | cytosol | 2.1.1.201 | fbu:UJ101_01854 or hje:HacjB3_01880 or capn:CBG49_08035 or bth:BT_4216 | -
S-Adenosyl-L-Methione:Demethylmenaquinone Methyltransferase | 2dmmq7 + S-Adenosyl-L-methionine <=> mql7 + S-Adenosyl-homocysteine + H+ | cytosol | 2.1.1.163 | fbu:UJ101_01854 or hje:HacjB3_01880 or capn:CBG49_08035 or bth:BT_4216 | -
S-adenosyl-L-methione:demethylmenaquinol methyltransferase | Demethylmenaquinol + S-Adenosyl-L-methionine <=> Menaquinol + S-Adenosyl-homocysteine + H+ | cytosol | 2.1.1.163 | fbu:UJ101_01854 or hje:HacjB3_01880 or capn:CBG49_08035 or bth:BT_4216 | -
Nadh:Menaquinone Oxidoreductase | NADH + H+ + mql7 <=> NAD + Menaquinol | cytosol | 1.6.5.2 | dat:HRM2_16600 or bbp:BBPR_1114 | -
rxn03397_c | 2-Octaprenyl-6-methoxy-1,4-benzoquinone + S-Adenosyl-L-methionine => 2-Octaprenyl-3-methyl-6-methoxy-1,4-benzoquinone + S-Adenosyl-homocysteine + H+ | cytosol | 2.1.1.201 | fbu:UJ101_01854 or hje:HacjB3_01880 or capn:CBG49_08035 or bth:BT_4216 | -
chorismate pyruvate-lyase (4-hydroxybenzoate-forming) | Chorismate => 4-Hydroxybenzoate + Pyruvate | cytosol | 4.1.3.40 | bis:DXK01_020535 or tmb:Thimo_0664 | -
(1R,6R)-6-hydroxy-2-succinylcyclohexa-2,4-diene-1-carboxylate hydrolyase (2-succinylbenzoate-forming) | SHCHC => Succinylbenzoate + H2O | cytosol | 4.2.1.113 | aseg:NCTC10977_00853 or pfus:ADJ77_01170 | -
O-Succinylbenzoate:CoA ligase (AMP-forming) | Succinylbenzoate + ATP + CoA => Succinylbenzoyl-CoA + PPi + AMP + H+ | cytosol | 6.2.1.26 | btho:Btheta7330_03283 | -
Naphthoate Synthase | Succinylbenzoyl-CoA + H+ <=> 1,4-Dihydroxy-2-naphthoyl-CoA + H2O | cytosol | 4.1.3.36 | bth:BT_4702 | -
1,4-dihydroxy-2-naphthoyl-CoA hydrolase | H2O + 1,4-Dihydroxy-2-naphthoyl-CoA => CoA + H+ + 1-4-Dihydroxy-2-naphthoate | cytosol | 3.1.2.28 | pet:PEIBARAKI_6760 | -
rxn04673 | 1-4-Dihydroxy-2-naphthoate + Phytyl diphosphate => Demethylphylloquinone + CO2 + PPi + 2 H+ | cytosol | 2.5.1.- | btho:Btheta7330_01033 | -
rxn04674 | Demethylphylloquinone + S-Adenosyl-L-methionine => Vitamin K1 + S-Adenosyl-homocysteine + H+ | cytosol | 2.1.1.163 | fbu:UJ101_01854 or hje:HacjB3_01880 or capn:CBG49_08035 or bth:BT_4216 | -
Menf | Chorismate <=> Isochorismate | cytosol | 5.4.4.2, 5.4.99.6 | bth:BT_4700 | -
Sephchc Synthase | 2-Oxoglutarate + H+ + Isochorismate => 2-Succinyl-5-enolpyruvyl-6-hydroxy-3-cyclohexene-1-carboxylate + CO2 | cytosol | 2.2.1.9 | bth:BT_4701 or tpi:TREPR_2540 | -
4-Hydroxybenzoyl-CoA hydrolase | 4-Hydroxybenzoyl-CoA + H2O => CoA + H+ + 4-Hydroxybenzoate | cytosol | 3.1.2.23 | maq:Maqu_1703 or vap:Vapar_1512 | -